One subsystem of SRR9275479.asm1 (Gibbons-Lab/2021_microbiome_course_data), a genome-scale metabolic model of an organism or community that the file does not name: 11 reactions and 13 genes.
The model file names no subsystems; reactions are grouped by the subsystem or pathway that their identifiers have in BiGG, VMH, KEGG or MetaCyc, so a group may be only a fragment of its pathway.

reaction | equation | compartment | EC | gene rule | PMID
Acetate kinase | Acetate + ATP <-> Acetyl phosphate + ADP | cytosol | 2.7.2.1, 2.7.2.15 | k141_15_126 or k141_28_102 | -
Phosphotransacetylase | Acetyl-CoA + Phosphate <-> Acetyl phosphate + CoA | cytosol | 2.3.1.8 | k141_15_127 | -
Aldose reductase (acetol) | Acetol cytosol + H+ + NADPH -> (S)-Propane-1,2-diol + NADP+ | cytosol | - | k141_14_18 or k141_28_312 or k141_31_203 | -
Lactate racemase | L-Lactate <-> D-Lactate | cytosol | 5.1.2.1 | k141_31_153 | -
D-lactate dehydrogenase | D-Lactate + NAD+ <-> H+ + NADH + Pyruvate | cytosol | 1.1.1.28 | k141_28_323 | -
Pyruvate formate lyase | CoA + Pyruvate -> Acetyl-CoA + Formate | cytosol | 2.3.1.54 | k141_11_11 or k141_11_12 or k141_21_14 or (k141_11_11 and k141_11_12) | -
Acetaldehyde dehydrogenase (acetylating) | Acetaldehyde + CoA + NAD+ <-> Acetyl-CoA + H+ + NADH | cytosol | 1.2.1.10 | k141_28_312 | -
Pyruvate flavodoxin oxidoreductase | CoA + Flavodoxin (oxidized) - obsolete + H+ + Pyruvate -> Acetyl-CoA + CO2 + Flavodoxin (reduced) - obsolete | cytosol | 1.2.7.-, 1.2.7.1 | - | -
Sodium transport out via ABC system | ATP [cytosol] + H2O [cytosol] + Sodium [cytosol] -> ADP [cytosol] + H+ [cytosol] + Sodium [extracellular space] + Phosphate [cytosol] | several | 3.6.3.15, 3.6.3.7 | k141_31_78 | -
Alcohol dehydrogenase  reverse rxn  acetaldehyde   ethanol | Acetaldehyde + H+ + NADH <-> Ethanol + NAD+ | cytosol | 1.1.1.1, 1.1.1.71 | k141_28_229 | -
Alcohol dehydrogenase (ethanol) | Ethanol + NAD+ <-> Acetaldehyde + H+ + NADH | cytosol | 1.1.1.1, 1.1.1.71 | k141_28_229 or k141_28_312 | -

Genes: k141_28_312, k141_15_126, k141_28_102, k141_28_229, k141_14_18, k141_31_203, k141_28_323, k141_31_153, k141_31_78, k141_11_11, k141_11_12, k141_21_14, k141_15_127

Subsystem: Pyruvate metabolism